One subsystem of 700447 (SBRG/Pseudomonas_putida_GEMs), a genome-scale metabolic model of an organism or community that the file does not name: 106 reactions and 50 genes.
The model file names no subsystems; reactions are grouped by the subsystem or pathway that their identifiers have in BiGG, VMH, KEGG or MetaCyc, so a group may be only a fragment of its pathway.

- Acetoacetyl-ACP + H+ + NADPH ⇌ (3R)-3-Hydroxyacyl-[acyl-carrier protein] + NADP+ in the cytosol. 3 oxoacyl acyl carrier protein reductase n C40 (EC 1.1.1.100), encoded by PP_1914.
- (3R)-3-Hydroxyacyl-[acyl-carrier protein] → But-2-enoyl-[acyl-carrier protein] + H2O in the cytosol. 3 hydroxyacyl acyl carrier protein dehydratase n C40 (EC 4.2.1.58), encoded by PP_1602 or PP_4174.
- But-2-enoyl-[acyl-carrier protein] + H+ + NADPH → Butyryl-ACP (n-C4:0ACP) + NADP+ in the cytosol. enoyl acyl carrier protein reductase NADPH n C40 (EC 1.3.1.10), no gene assigned.
- Butyryl-ACP (n-C4:0ACP) + H+ + Malonyl-[acyl-carrier protein] → 3-Oxohexanoyl-[acyl-carrier protein] + Acyl carrier protein + CO2 in the cytosol. 3 oxoacyl acyl carrier protein synthase n C60 (EC 2.3.1.41), encoded by PP_1916 or PP_4175 or PP_3303.
- 3-Oxohexanoyl-[acyl-carrier protein] + H+ + NADPH ⇌ (R)-3-Hydroxyhexanoyl-[acyl-carrier protein] + NADP+ in the cytosol. 3 oxoacyl acyl carrier protein reductase n C60 (EC 1.1.1.100), encoded by PP_1914.
- (R)-3-Hydroxyhexanoyl-[acyl-carrier protein] → H2O + Trans-Hex-2-enoyl-[acyl-carrier protein] in the cytosol. 3 hydroxyacyl acyl carrier protein dehydratase n C60 (EC 4.2.1.58), encoded by PP_4174 or PP_1602.
- H+ + NADPH + Trans-Hex-2-enoyl-[acyl-carrier protein] → Hexanoyl-ACP (n-C6:0ACP) + NADP+ in the cytosol. enoyl acyl carrier protein reductase NADPH n C60 (EC 1.3.1.10), no gene assigned.
- H+ + Hexanoyl-ACP (n-C6:0ACP) + Malonyl-[acyl-carrier protein] → 3-Oxooctanoyl-[acyl-carrier protein] + Acyl carrier protein + CO2 in the cytosol. 3 oxoacyl acyl carrier protein synthase n C80 (EC 2.3.1.41), encoded by PP_1916 or PP_4175 or PP_3303.
- 3-Oxooctanoyl-[acyl-carrier protein] + H+ + NADPH ⇌ (R)-3-Hydroxyoctanoyl-[acyl-carrier protein] + NADP+ in the cytosol. 3 oxoacyl acyl carrier protein reductase n C80 (EC 1.1.1.100), encoded by PP_1914.
- (R)-3-Hydroxyoctanoyl-[acyl-carrier protein] → H2O + Trans-Oct-2-enoyl-[acyl-carrier protein] in the cytosol. 3 hydroxyacyl acyl carrier protein dehydratase n C80 (EC 4.2.1.58), encoded by PP_1602 or PP_4174.
- H+ + NADPH + Trans-Oct-2-enoyl-[acyl-carrier protein] → NADP+ + Octanoyl-ACP (n-C8:0ACP) in the cytosol. enoyl acyl carrier protein reductase NADPH n C80 (EC 1.3.1.10), no gene assigned.
- H+ + Malonyl-[acyl-carrier protein] + Octanoyl-ACP (n-C8:0ACP) → 3-Oxodecanoyl-[acyl-carrier protein] + Acyl carrier protein + CO2 in the cytosol. 3 oxoacyl acyl carrier protein synthase n C100 (EC 2.3.1.41), encoded by PP_1916 or PP_4175 or PP_3303.
- 3-Oxodecanoyl-[acyl-carrier protein] + H+ + NADPH ⇌ (R)-3-Hydroxydecanoyl-[acyl-carrier protein] + NADP+ in the cytosol. 3 oxoacyl acyl carrier protein reductase n C100 (EC 1.1.1.100), encoded by PP_1914.
- (R)-3-Hydroxydecanoyl-[acyl-carrier protein] → H2O + Trans-Dec-2-enoyl-[acyl-carrier protein] in the cytosol. 3 hydroxyacyl acyl carrier protein dehydratase n C100 (EC 4.2.1.60), encoded by PP_1602 or PP_4174.
- H+ + NADPH + Trans-Dec-2-enoyl-[acyl-carrier protein] → Decanoyl-ACP (n-C10:0ACP) + NADP+ in the cytosol. enoyl acyl carrier protein reductase NADPH n C100 (EC 1.3.1.10), no gene assigned.
- Decanoyl-ACP (n-C10:0ACP) + H+ + Malonyl-[acyl-carrier protein] → 3-Oxododecanoyl-[acyl-carrier protein] + Acyl carrier protein + CO2 in the cytosol. 3 oxoacyl acyl carrier protein synthase n C120 (EC 2.3.1.41), encoded by PP_1916 or PP_4175 or PP_3303.
- 3-Oxododecanoyl-[acyl-carrier protein] + H+ + NADPH ⇌ (R)-3-Hydroxydodecanoyl-[acyl-carrier protein] + NADP+ in the cytosol. 3 oxoacyl acyl carrier protein reductase n C120 (EC 1.1.1.100), encoded by PP_1914.
- (R)-3-Hydroxydodecanoyl-[acyl-carrier protein] → H2O + Trans-Dodec-2-enoyl-[acyl-carrier protein] in the cytosol. 3 hydroxyacyl acyl carrier protein dehydratase n C120 (EC 4.2.1.61), encoded by PP_4174 or PP_1602.
- H+ + NADPH + Trans-Dodec-2-enoyl-[acyl-carrier protein] → Dodecanoyl-ACP (n-C12:0ACP) + NADP+ in the cytosol. enoyl acyl carrier protein reductase NADPH n C120 (EC 1.3.1.10), no gene assigned.
- Dodecanoyl-ACP (n-C12:0ACP) + H+ + Malonyl-[acyl-carrier protein] → 3-Oxotetradecanoyl-[acyl-carrier protein] + Acyl carrier protein + CO2 in the cytosol. 3 oxoacyl acyl carrier protein synthase n C140 (EC 2.3.1.41), encoded by PP_1916 or PP_4175 or PP_3303.
- 3-Oxotetradecanoyl-[acyl-carrier protein] + H+ + NADPH ⇌ (R)-3-Hydroxytetradecanoyl-[acyl-carrier protein] + NADP+ in the cytosol. 3 oxoacyl acyl carrier protein reductase n C140 (EC 1.1.1.100), encoded by PP_1914.
- (R)-3-Hydroxytetradecanoyl-[acyl-carrier protein] → H2O + Trans-Tetradec-2-enoyl-[acyl-carrier protein] in the cytosol. 3 hydroxyacyl acyl carrier protein dehydratase n C140 (EC 4.2.1.61), encoded by PP_1602 or PP_4174.
- H+ + NADPH + Trans-Tetradec-2-enoyl-[acyl-carrier protein] → Myristoyl-ACP (n-C14:0ACP) + NADP+ in the cytosol. enoyl acyl carrier protein reductase NADPH n C140 (EC 1.3.1.10), no gene assigned.
- H+ + Malonyl-[acyl-carrier protein] + Myristoyl-ACP (n-C14:0ACP) → 3-Oxohexadecanoyl-[acyl-carrier protein] + Acyl carrier protein + CO2 in the cytosol. 3 oxoacyl acyl carrier protein synthase n C160 (EC 2.3.1.41), encoded by PP_1916 or PP_4175 or PP_3303.
- 3-Oxohexadecanoyl-[acyl-carrier protein] + H+ + NADPH ⇌ R-3-hydroxypalmitoyl-[acyl-carrier protein] + NADP+ in the cytosol. 3 oxoacyl acyl carrier protein reductase n C160 (EC 1.1.1.100), encoded by PP_1914.
- R-3-hydroxypalmitoyl-[acyl-carrier protein] → H2O + Trans-Hexadec-2-enoyl-[acyl-carrier protein] in the cytosol. 3 hydroxyacyl acyl carrier protein dehydratase n C160 (EC 4.2.1.61), encoded by PP_1602 or PP_4174.
- H+ + NADPH + Trans-Hexadec-2-enoyl-[acyl-carrier protein] → NADP+ + Palmitoyl-ACP (n-C16:0ACP) in the cytosol. enoyl acyl carrier protein reductase NADPH n C160 (EC 1.3.1.10), no gene assigned.
- H+ + Malonyl-[acyl-carrier protein] + Palmitoyl-ACP (n-C16:0ACP) → 3-Oxooctadecanoyl-[acyl-carrier protein] + Acyl carrier protein + CO2 in the cytosol. 3 oxoacyl acyl carrier protein synthase n C180 (EC 2.3.1.41), encoded by PP_4175.
- 3-Oxooctadecanoyl-[acyl-carrier protein] + H+ + NADPH ⇌ (R)-3-Hydroxyoctadecanoyl-[acyl-carrier protein] + NADP+ in the cytosol. 3 oxoacyl acyl carrier protein reductase n C180 (EC 1.1.1.100), encoded by PP_1914.
- (R)-3-Hydroxyoctadecanoyl-[acyl-carrier protein] → H2O + Trans-octadec-2-enoyl-[acyl-carrier protein] in the cytosol. 3 hydroxyacyl acyl carrier protein dehydratase n C180 (EC 4.2.1.61), encoded by PP_1602 or PP_4174.
- H+ + NADPH + Trans-octadec-2-enoyl-[acyl-carrier protein] → NADP+ + Octadecanoyl-ACP (n-C18:0ACP) in the cytosol. enoyl acyl carrier protein reductase NADPH n C180 (EC 1.3.1.10), no gene assigned.
- H2O + Palmitoyl-ACP (n-C16:0ACP) → Acyl carrier protein + H+ + Hexadecanoate (n-C16:0) in the cytosol. fatty acyl ACP hydrolase (EC 3.1.2.14), encoded by PP_0922.
- H2O + Myristoyl-ACP (n-C14:0ACP) → Acyl carrier protein + H+ + Tetradecanoate (n-C14:0) in the cytosol. fatty acyl ACP hydrolase (EC 3.1.2.14), encoded by PP_0922.
- Dodecanoyl-ACP (n-C12:0ACP) + H2O → Acyl carrier protein + Dodecanoate (n-C12:0) + H+ in the cytosol. fatty acyl ACP hydrolase (EC 3.1.2.14), encoded by PP_0922.
- Decanoyl-ACP (n-C10:0ACP) + H2O → Acyl carrier protein + Decanoate (n-C10:0) + H+ in the cytosol. fatty acyl ACP hydrolase (EC 3.1.2.14), encoded by PP_0922.
- Trans-Dec-2-enoyl-[acyl-carrier protein] ⇌ Cis-dec-3-enoyl-[acyl-carrier protein] (n-C10:1) in the cytosol. trans 2 decenoyl ACP isomerase, encoded by PP_4174.
- Cis-dec-3-enoyl-[acyl-carrier protein] (n-C10:1) + H+ + Malonyl-[acyl-carrier protein] → 3-oxo-cis-dodec-5-enoyl-[acyl-carrier protein] + Acyl carrier protein + CO2 in the cytosol. 3 oxoacyl acyl carrier protein synthase n C121 (EC 2.3.1.41), encoded by PP_4175.
- 3-oxo-cis-dodec-5-enoyl-[acyl-carrier protein] + H+ + NADPH → (R)-3-hydroxy-cis-dodec-5-enoyl-[acyl-carrier protein] + NADP+ in the cytosol. 3 oxoacyl acyl carrier protein reductase n C121 (EC 1.1.1.100), encoded by PP_1914.
- (R)-3-hydroxy-cis-dodec-5-enoyl-[acyl-carrier protein] → H2O + Trans-3-cis-5-dodecenoyl-[acyl-carrier protein] in the cytosol. 3 hydroxyacyl acyl carrier protein dehydratase n C121 (EC 4.2.1.61), encoded by PP_4174 or PP_1602.
- H+ + NADPH + Trans-3-cis-5-dodecenoyl-[acyl-carrier protein] → Cis-dodec-5-enoyl-[acyl-carrier protein] (n-C12:1) + NADP+ in the cytosol. enoyl acyl carrier protein reductase NADPH n C121 (EC 1.3.1.10), no gene assigned.
- Cis-dodec-5-enoyl-[acyl-carrier protein] (n-C12:1) + H+ + Malonyl-[acyl-carrier protein] → 3-oxo-cis-myristol-7-eoyl-[acyl-carrier protein] + Acyl carrier protein + CO2 in the cytosol. 3 oxoacyl acyl carrier protein synthase n C141 (EC 2.3.1.41), encoded by PP_4175.
- 3-oxo-cis-myristol-7-eoyl-[acyl-carrier protein] + H+ + NADPH → (R)-3-hydroxy-cis-myristol-7-eoyl-[acyl-carrier protein] + NADP+ in the cytosol. 3 oxoacyl acyl carrier protein reductase n C141 (EC 1.1.1.100), encoded by PP_1914.
- (R)-3-hydroxy-cis-myristol-7-eoyl-[acyl-carrier protein] → H2O + Trans-3-cis-7-myristoleoyl-[acyl-carrier protein] in the cytosol. 3 hydroxyacyl acyl carrier protein dehydratase n C141 (EC 4.2.1.61), encoded by PP_4174 or PP_1602.
- H+ + NADPH + Trans-3-cis-7-myristoleoyl-[acyl-carrier protein] → NADP+ + Cis-tetradec-7-enoyl-[acyl-carrier protein] (n-C14:1) in the cytosol. enoyl acyl carrier protein reductase NADPH n C141 (EC 1.3.1.10), no gene assigned.
- H+ + Malonyl-[acyl-carrier protein] + Cis-tetradec-7-enoyl-[acyl-carrier protein] (n-C14:1) → 3-oxo-cis-palm-9-eoyl-[acyl-carrier protein] + Acyl carrier protein + CO2 in the cytosol. 3 oxoacyl acyl carrier protein synthase n C161 (EC 2.3.1.41), encoded by PP_4175.
- 3-oxo-cis-palm-9-eoyl-[acyl-carrier protein] + H+ + NADPH → (R)-3-hydroxy-cis-palm-9-eoyl-[acyl-carrier protein] + NADP+ in the cytosol. 3 oxoacyl acyl carrier protein reductase n C161 (EC 1.1.1.100), encoded by PP_1914.
- (R)-3-hydroxy-cis-palm-9-eoyl-[acyl-carrier protein] → H2O + Trans-3-cis-9-palmitoleoyl-[acyl-carrier protein] in the cytosol. 3 hydroxyacyl acyl carrier protein dehydratase n C161 (EC 4.2.1.61), encoded by PP_4174 or PP_1602.
- H+ + NADPH + Trans-3-cis-9-palmitoleoyl-[acyl-carrier protein] → Cis-hexadec-9-enoyl-[acyl-carrier protein] (n-C16:1) + NADP+ in the cytosol. enoyl acyl carrier protein reductase NADPH n C161 (EC 1.3.1.10), no gene assigned.
- H+ + Cis-hexadec-9-enoyl-[acyl-carrier protein] (n-C16:1) + Malonyl-[acyl-carrier protein] → 3-oxo-cis-vacc-11-enoyl-[acyl-carrier protein] + Acyl carrier protein + CO2 in the cytosol. 3 oxoacyl acyl carrier protein synthase n C181 (EC 2.3.1.41), encoded by PP_4175.
- 3-oxo-cis-vacc-11-enoyl-[acyl-carrier protein] + H+ + NADPH → (R)-3-hydroxy-cis-vacc-11-enoyl-[acyl-carrier protein] + NADP+ in the cytosol. 3 oxoacyl acyl carrier protein reductase n C181 (EC 1.1.1.100), encoded by PP_1914.
- (R)-3-hydroxy-cis-vacc-11-enoyl-[acyl-carrier protein] → H2O + Trans-3-cis-11-vacceoyl-[acyl-carrier protein] in the cytosol. 3 hydroxyacyl acyl carrier protein dehydratase n C181 (EC 4.2.1.61), encoded by PP_1602 or PP_4174.
- H+ + NADPH + Trans-3-cis-11-vacceoyl-[acyl-carrier protein] → NADP+ + Cis-octadec-11-enoyl-[acyl-carrier protein] (n-C18:1) in the cytosol. enoyl acyl carrier protein reductase NADPH n C181 (EC 1.3.1.10), no gene assigned.
- H+ + NADH + Trans-3-cis-11-vacceoyl-[acyl-carrier protein] → NAD+ + Cis-octadec-11-enoyl-[acyl-carrier protein] (n-C18:1) in the cytosol. Enoyl-[acyl-carrier-protein] reductase (NADH) (n-C18:1) (EC 1.3.1.9), encoded by 31800_02152.
- H2O + Cis-hexadec-9-enoyl-[acyl-carrier protein] (n-C16:1) → Acyl carrier protein + H+ + Hexadecenoate (n-C16:1) in the cytosol. fatty acyl ACP hydrolase (EC 3.1.2.14), encoded by PP_0922.
- H2O + Cis-tetradec-7-enoyl-[acyl-carrier protein] (n-C14:1) → Acyl carrier protein + H+ + Tetradecenoate (n-C14:1) in the cytosol. fatty acyl ACP hydrolase (EC 3.1.2.14), encoded by PP_0922.
- H+ + NADH + Trans-3-cis-5-dodecenoyl-[acyl-carrier protein] → Cis-dodec-5-enoyl-[acyl-carrier protein] (n-C12:1) + NAD+ in the cytosol. Enoyl-[acyl-carrier-protein] reductase (NADH) (n-C12:1) (EC 1.3.1.9), encoded by PP_4635.
- H2O + Octanoyl-ACP (n-C8:0ACP) → Acyl carrier protein + H+ + Octanoate (n-C8:0) in the cytosol. fatty acyl ACP hydrolase (EC 3.1.2.14), encoded by PP_0922.
- H+ + NADH + Trans-Oct-2-enoyl-[acyl-carrier protein] → NAD+ + Octanoyl-ACP (n-C8:0ACP) in the cytosol. Enoyl-[acyl-carrier-protein] reductase (NADH) (n-C8:0) (EC 2.3.1.-), encoded by 31800_00669 or 31800_02134 or 31800_03409.
- 2 D-Alanine + ATP ⇌ ADP + D-Alanyl-D-alanine + H+ + Phosphate in the cytosol. D alanine D alanine ligase reversible (EC 6.3.2.4), encoded by PP_1339.
- D-Alanyl-D-alanine + ATP + UDP-N-acetylmuramoyl-L-alanyl-D-gamma-glutamyl-meso-2,6-diaminopimelate → ADP + H+ + Phosphate + UDP-N-acetylmuramoyl-L-alanyl-D-glutamyl-meso-2,6-diaminopimeloyl-D-alanyl-D-alanine in the cytosol. UDP N acetylmuramoyl L alanyl D glutamyl meso 2 6 diaminopimeloyl D alanyl D alanine synthetase (EC 6.3.2.15), encoded by PP_1333.
- Undecaprenyl phosphate + UDP-N-acetylmuramoyl-L-alanyl-D-glutamyl-meso-2,6-diaminopimeloyl-D-alanyl-D-alanine → Undecaprenyl-diphospho-N-acetylmuramoyl-L-alanyl-D-glutamyl-meso-2,6-diaminopimeloyl-D-alanyl-D-alanine + UMP in the cytosol. phospho N acetylmuramoyl pentapeptide transferase meso 2 6 diaminopimelate (EC 2.7.8.13), encoded by PP_1334.
- UDP-N-acetyl-D-glucosamine + Undecaprenyl-diphospho-N-acetylmuramoyl-L-alanyl-D-glutamyl-meso-2,6-diaminopimeloyl-D-alanyl-D-alanine → H+ + Undecaprenyl-diphospho-N-acetylmuramoyl-(N-acetylglucosamine)-L-ala-D-glu-meso-2,6-diaminopimeloyl-D-ala-D-ala + UDP in the cytosol. UDP N acetylglucosamine N acetylmuramyl pentapeptide pyrophosphoryl undecaprenol N acetylglucosamine transferase (EC 2.4.1.227), encoded by PP_1337.
- Ethanolamine → Acetaldehyde + Ammonium in the cytosol. Ethanolamine ammonia lyase (EC 4.3.1.7), encoded by 12633_00623.
- ATP [cytosol] + CoA [cytosol] + Decanoate (n-C10:0) [compartment p] + H+ [compartment p] → AMP [cytosol] + Decanoyl-CoA (n-C10:0CoA) [cytosol] + H+ [cytosol] + Diphosphate [cytosol]. fatty acid CoA ligase decanoate transport via vectoral Co A coupling (EC 6.2.1.3), encoded by PP_4549 or PP_4550.
- Decanoyl-CoA (n-C10:0CoA) + H2O → CoA + Decanoate (n-C10:0) + H+ in the cytosol. fatty acid CoA thioesterase decanoate (EC 3.1.2.2), encoded by PP_4762.
- ATP [cytosol] + CoA [cytosol] + Dodecanoate (n-C12:0) [compartment p] + H+ [compartment p] → AMP [cytosol] + Dodecanoyl-CoA (n-C12:0CoA) [cytosol] + H+ [cytosol] + Diphosphate [cytosol]. fatty acid CoA ligase dodecanoate transport via vectoral Co A coupling (EC 6.2.1.3), encoded by PP_4549 or PP_4550.
- Dodecanoyl-CoA (n-C12:0CoA) + H2O → CoA + Dodecanoate (n-C12:0) + H+ in the cytosol. fatty acid CoA thioesterase dodecanoate (EC 3.1.2.2), encoded by PP_4762.
- ATP [cytosol] + CoA [cytosol] + H+ [compartment p] + Tetradecanoate (n-C14:0) [compartment p] → AMP [cytosol] + H+ [cytosol] + Diphosphate [cytosol] + Tetradecanoyl-CoA (n-C14:0CoA) [cytosol]. fatty acid CoA ligase tetradecanoate transport via vectoral Co A coupling (EC 6.2.1.3), encoded by PP_4549 or PP_4550.
- H2O + Tetradecanoyl-CoA (n-C14:0CoA) → CoA + H+ + Tetradecanoate (n-C14:0) in the cytosol. fatty acid CoA thioesterase tetradecanoate (EC 3.1.2.2), encoded by PP_4762.
- ATP [cytosol] + CoA [cytosol] + H+ [compartment p] + Tetradecenoate (n-C14:1) [compartment p] → AMP [cytosol] + H+ [cytosol] + Diphosphate [cytosol] + Tetradecenoyl-CoA (n-C14:1CoA) [cytosol]. fatty acid CoA ligase tetradecenoate transport via vectoral Co A coupling (EC 6.2.1.3), encoded by PP_4549 or PP_4550.
- H2O + Tetradecenoyl-CoA (n-C14:1CoA) → CoA + H+ + Tetradecenoate (n-C14:1) in the cytosol. fatty acid CoA thioesterase tetradecenoate, encoded by PP_4762.
- ATP [cytosol] + CoA [cytosol] + H+ [compartment p] + Hexadecanoate (n-C16:0) [compartment p] → AMP [cytosol] + H+ [cytosol] + Palmitoyl-CoA (n-C16:0CoA) [cytosol] + Diphosphate [cytosol]. fatty acid CoA ligase hexadecanoate transport via vectoral Co A coupling (EC 6.2.1.3), encoded by PP_4549 or PP_4550.
- H2O + Palmitoyl-CoA (n-C16:0CoA) → CoA + H+ + Hexadecanoate (n-C16:0) in the cytosol. fatty acid CoA thioesterase hexadecanoate (EC 3.1.2.2, 3.1.2.22), encoded by PP_0418 or PP_4762.
- ATP [cytosol] + CoA [cytosol] + H+ [compartment p] + Hexadecenoate (n-C16:1) [compartment p] → AMP [cytosol] + H+ [cytosol] + Hexadecenoyl-CoA (n-C16:1CoA) [cytosol] + Diphosphate [cytosol]. fatty acid CoA ligase hexadecenoate transport via vectoral Co A coupling (EC 6.2.1.3), encoded by PP_4549 or PP_4550.
- H2O + Hexadecenoyl-CoA (n-C16:1CoA) → CoA + H+ + Hexadecenoate (n-C16:1) in the cytosol. fatty acid CoA thioesterase hexadecenoate, encoded by PP_4762.
- ATP [cytosol] + CoA [cytosol] + H+ [compartment p] + Octadecanoate (n-C18:0) [compartment p] → AMP [cytosol] + H+ [cytosol] + Diphosphate [cytosol] + Stearoyl-CoA (n-C18:0CoA) [cytosol]. fatty acid CoA ligase octadecanoate transport via vectoral Co A coupling (EC 6.2.1.3), encoded by PP_4549 or PP_4550.
- H2O + Stearoyl-CoA (n-C18:0CoA) → CoA + H+ + Octadecanoate (n-C18:0) in the cytosol. fatty acid CoA thioesterase octadecanoate (EC 3.1.2.2), encoded by PP_4762.
- ATP [cytosol] + CoA [cytosol] + H+ [compartment p] + Octadecenoate (n-C18:1) [compartment p] → AMP [cytosol] + H+ [cytosol] + Octadecenoyl-CoA (n-C18:1CoA) [cytosol] + Diphosphate [cytosol]. fatty acid CoA ligase octadecenoate transport via vectoral Co A coupling (EC 6.2.1.3), encoded by PP_4549 or PP_4550.
- H2O + Octadecenoyl-CoA (n-C18:1CoA) → CoA + H+ + Octadecenoate (n-C18:1) in the cytosol. fatty acid CoA thioesterase octadecenoate, encoded by PP_4762.
- ATP [cytosol] + CoA [cytosol] + H+ [compartment p] + Hexanoate (n-C6:0) [compartment p] → AMP [cytosol] + H+ [cytosol] + Hexanoyl-CoA (n-C6:0CoA) [cytosol] + Diphosphate [cytosol]. fatty acid CoA ligase hexanoate transport via vectoral Co A coupling (EC 6.2.1.3), encoded by PP_4549 or PP_4550.
- H2O + Hexanoyl-CoA (n-C6:0CoA) → CoA + H+ + Hexanoate (n-C6:0) in the cytosol. fatty acid CoA thioesterase hexanoate, encoded by PP_4762.
- ATP [cytosol] + CoA [cytosol] + H+ [compartment p] + Octanoate (n-C8:0) [compartment p] → AMP [cytosol] + H+ [cytosol] + Octanoyl-CoA (n-C8:0CoA) [cytosol] + Diphosphate [cytosol]. fatty acid CoA ligase octanoate transport via vectoral Co A coupling (EC 6.2.1.3), encoded by PP_4549 or PP_4550.
- H2O + Octanoyl-CoA (n-C8:0CoA) → CoA + H+ + Octanoate (n-C8:0) in the cytosol. fatty acid CoA thioesterase octanoate, encoded by PP_4762.
- Acetyl-CoA + D-Glucosamine 1-phosphate → N-Acetyl-D-glucosamine 1-phosphate + CoA + H+ in the cytosol. glucosamine 1 phosphate N acetyltransferase (EC 2.3.1.157), encoded by PP_5411.
- N-Acetyl-D-glucosamine 1-phosphate + H+ + UTP → Diphosphate + UDP-N-acetyl-D-glucosamine in the cytosol. UDP N acetylglucosamine diphosphorylase (EC 2.7.7.23), encoded by PP_5411.
- UDP-N-acetyl-D-glucosamine + Undecaprenyl phosphate → UMP + Undecaprenyl diphospho N-acetyl-glucosamine in the cytosol. UDP N acetylglucosamineundecaprenylphosphate N acetylglucosamine 1 phosphate transferase, encoded by PP_1804 or 12633_01359.
- Phosphoenolpyruvate + UDP-N-acetyl-D-glucosamine → Phosphate + UDP-N-acetyl-3-O-(1-carboxyvinyl)-D-glucosamine in the cytosol. UDP N acetylglucosamine 1 carboxyvinyltransferase (EC 2.5.1.7), encoded by PP_0964.
- H+ + NADPH + UDP-N-acetyl-3-O-(1-carboxyvinyl)-D-glucosamine → NADP+ + UDP-N-acetylmuramate in the cytosol. UDP N acetylenolpyruvoylglucosamine reductase (EC 1.1.1.158), encoded by murB or PP_3745.
- L-Alanine + ATP + UDP-N-acetylmuramate → ADP + H+ + Phosphate + UDP-N-acetylmuramoyl-L-alanine in the cytosol. UDP N acetylmuramoyl L alanine synthetase (EC 6.3.2.8), encoded by PP_1338 or PP_0547.
- ATP + D-Glutamate + UDP-N-acetylmuramoyl-L-alanine → ADP + H+ + Phosphate + UDP-N-acetylmuramoyl-L-alanyl-D-glutamate in the cytosol. UDP N acetylmuramoyl L alanyl D glutamate synthetase (EC 6.3.2.9), encoded by PP_1335 or 12633_04528.
- Meso-2,6-Diaminoheptanedioate + ATP + UDP-N-acetylmuramoyl-L-alanyl-D-glutamate → ADP + H+ + Phosphate + UDP-N-acetylmuramoyl-L-alanyl-D-gamma-glutamyl-meso-2,6-diaminopimelate in the cytosol. UDP N acetylmuramoyl L alanyl D glutamyl meso 2 6 diaminopimelate synthetase (EC 6.3.2.13), encoded by PP_1332 or 12633_04531.
- DTTP + D-Glucose 1-phosphate + H+ → DTDPglucose + Diphosphate in the cytosol. glucose 1 phosphate thymidylyltransferase (EC 2.7.7.24), encoded by 12633_01363.
- DTDPglucose → DTDP-4-dehydro-6-deoxy-D-glucose + H2O in the cytosol. dTDPglucose 4 6 dehydratase (EC 4.2.1.46), encoded by 31800_04901.
- DTDP-4-dehydro-6-deoxy-D-glucose → DTDP-4-dehydro-6-deoxy-L-mannose in the cytosol. dTDP 4 dehydrorhamnose 3 5 epimerase (EC 5.1.3.13), encoded by PP_0265.
- DTDP-4-dehydro-6-deoxy-L-mannose + H+ + NADPH → DTDP-L-rhamnose + NADP+ in the cytosol. dTDP 4 dehydrorhamnose reductase (EC 1.1.1.133), encoded by 31800_04904 or 12633_00545.
- D-Glucose 1-phosphate + H+ + UTP → Diphosphate + UDPglucose in the cytosol. UTP glucose 1 phosphate uridylyltransferase irreversible (EC 2.7.7.9), encoded by PP_3821.
- H2O + 2 NAD+ + UDPglucose → 3 H+ + 2 NADH + UDP-D-glucuronate in the cytosol. UDPglucose 6-dehydrogenase (EC 1.1.1.22), encoded by 31800_02561.
- Undecaprenyl phosphate + UDPglucose → Undecaprenol-diphosphate-glucose + UMP in the cytosol. Undecaprenyl-phosphate glucose phosphotransferase, encoded by 12633_02840.
- D-Fructose 6-phosphate + L-Glutamine → D-Glucosamine 6-phosphate + L-Glutamate in the cytosol. glutamine fructose 6 phosphate transaminase (EC 2.6.1.16), encoded by PP_5409.
- D-Glucosamine 1-phosphate ⇌ D-Glucosamine 6-phosphate in the cytosol. phosphoglucosamine mutase (EC 5.4.2.10), encoded by PP_5288 or 12633_04751.
- D-Glutamate ⇌ L-Glutamate in the cytosol. glutamate racemase (EC 5.1.1.3), encoded by 12633_00797.
- GDP + H+ + D-Mannose 1-phosphate → GDP-D-mannose + Phosphate in the cytosol. mannose 1 phosphate guanylyltransferase GDP (EC 2.7.7.22), encoded by PP_1277 or PP_1776.
- H2O + 1D-myo-Inositol 1-phosphate → Myo-Inositol + Phosphate in the cytosol. myo inositol 1 phosphatase (EC 3.1.3.25), encoded by PP_0838.
- H2O + Undecaprenyl diphosphate → H+ + Phosphate + Undecaprenyl phosphate in the cytosol. undecaprenyl diphosphatase (EC 3.6.1.27), encoded by PP_2862 or 31800_04234.
- Undecaprenyl phosphate + UDPgalactose → Undecaprenyl diphosphate galactose + UMP in the cytosol. undecaprenol phosphate galactosephosphotransferase, encoded by PP_1804.
- H2O + Undecaprenyl diphosphate → H+ + Phosphate + Undecaprenyl phosphate in the compartment p. undecaprenyl diphosphatase periplasm (EC 3.6.1.27), encoded by PP_2862.

Subsystem: Cell Envelope Biosynthesis